1496.5996.PATRIC.KEGGprot.bhi (csbl/cdifficile_diet_interactions): Biotin metabolism
Organism: an organism or community that the file does not name
3 reactions and 4 genes.
The model file names no subsystems; reactions are grouped by the subsystem or pathway that their identifiers have in BiGG, VMH, KEGG or MetaCyc, so a group may be only a fragment of its pathway.
The model names genes by KEGG entries, such as wci:WS105_0555. These are probably homologs, not this organism's own genes.

reaction | equation | compartment | EC | gene rule | PMID
rxn00792_c: Biotin:CoA ligase (AMP-forming) | BIOT + ATP => Biotinyl-5-AMP + PPi | cytosol | 6.2.1.11, 6.3.4.10, 6.3.4.11 | wci:WS105_0555 or hwc:Hqrw_3305 or cdf:CD630_35580 | -
rxn06864_c: Biotinyl-5'-AMP:apo-[carboxylase] ligase (AMP-forming) | Apo-[carboxylase] + Biotinyl-5-AMP <=> Holo-[carboxylase] + AMP + 2 H+ | cytosol | 6.3.4.10, 6.3.4.11, 6.3.4.15 | wci:WS105_0555 or hwc:Hqrw_3305 or cdf:CD630_35580 | -
rxn27785_c: 7,8-Diaminononanoate:carbon-dioxide cyclo-ligase | 7-8-Diaminononanoate + ATP + CO2 => Dethiobiotin + ADP + Phosphate + 3 H+ | cytosol | 6.3.3.3 | sgl:SG1466 | -

Genes: wci:WS105_0555, hwc:Hqrw_3305, cdf:CD630_35580, sgl:SG1466